Inositol phosphate metabolism in Streptococcus mutans serotype c (strain NN2025)
Subsystem of Path2Models BMID000000141910, a genome-scale metabolic model of Streptococcus mutans serotype c (strain NN2025). It holds 4 reactions and 3 genes.
The model assigns no subsystems; reactions are grouped by the KEGG pathway of their KEGG reaction, so a group may be only a fragment of its pathway. Arrows are two-way because the pipeline did not curate directions.

1. D-glyceraldehyde-3-phosphate aldose-ketose-isomerase (MNXR5115_i), EC 5.3.1.1
   glycerone phosphate <=> D-glyceraldehyde 3-phosphate  (intracellular)
   Genes: SmuNN2025_1282 or MetaCyc_GH9C_1339_MONOMER

2. 1D-myo-Inositol 3-phosphate phosphohydrolase (MNXR3546_i), EC 3.1.3.25
   H2O + 1D-myo-inositol 3-phosphate(2-) <=> myo-inositol + phosphate  (intracellular)
   Genes: SmuNN2025_0902

3. 1D-myo-Inositol 4-phosphate phosphohydrolase (MNXR3547_i), EC 3.1.3.25
   H2O + 1D-myo-inositol 4-phosphate(2-) <=> myo-inositol + phosphate  (intracellular)
   Genes: SmuNN2025_0902

4. 1D-myo-Inositol 1-phosphate phosphohydrolase (MNXR3542_i), EC 3.1.3.25
   H2O + 1D-myo-inositol 1-phosphate(2-) <=> myo-inositol + phosphate  (intracellular)
   Genes: SmuNN2025_0902